One subsystem of metaCycRxns (SysBioChalmers/RAVEN), a genome-scale metabolic model of an organism or community that the file does not name: 4 reactions.

1. RXN-16360, EC 1.14.19.72
   Matairesinol + O2 + Red-NADPH-Hemoprotein-Reductases → ((3R,4R)-4-(2H-1,3-benzodioxol-5-ylmethyl)-3-[(4-hydroxy-3-methoxyphenyl)methyl]oxolan-2-one + Flavin + 2 H2O
   Evidence: PMID 23161544

2. pluviatolide methyltransferase, EC 2.1.1.323
   ((3R,4R)-4-(2H-1,3-benzodioxol-5-ylmethyl)-3-[(4-hydroxy-3-methoxyphenyl)methyl]oxolan-2-one + S-Adenosyl-L-methionine → S-Adenosyl-homocysteine + (-)-5'-desmethoxy-yatein + H+
   Evidence: PMID 23161544

3. RXN-17347, EC 1.14.14.131
   (-)-5'-desmethoxy-yatein + O2 + Red-NADPH-Hemoprotein-Reductases → (-)-3-desmethylyatein + Flavin + H2O

4. RXN-17348, EC 2.1.1.330
   (-)-3-desmethylyatein + S-Adenosyl-L-methionine → S-Adenosyl-homocysteine + Dihydroanhydropodorhizol + H+

Subsystem: yatein biosynthesis I